draft (petemeng/metagenomics-best-practices): Riboflavin metabolism
Organism: an organism or community that the file does not name
5 reactions and 3 genes.
The model file names no subsystems; reactions are grouped by the subsystem or pathway that their identifiers have in BiGG, VMH, KEGG or MetaCyc, so a group may be only a fragment of its pathway.

- FMN C17H19N4O9P + H2O => Phosphate + Riboflavin + H+ in the cytosol. Acid phosphatase (FMN) (EC 3.1.3.102, 3.1.3.2), encoded by SGB_010__k141_7626_261.
- GTP + 3 H2O => 2 5 Diamino 6 hydroxy 4 5 phosphoribosylamino pyrimidine + Formate + 2 H+ + Diphosphate in the cytosol. GTP cyclohydrolase II, no gene assigned.
- 2 5 Diamino 6 hydroxy 4 5 phosphoribosylamino pyrimidine + H2O + H+ => 5-Amino-6-(5'-phosphoribosylamino)uracil + Ammonium in the cytosol. Diaminohydroxyphosphoribosylaminopyrimidine deaminase, encoded by SGB_010__k141_4887_79.
- 2 5 Diamino 6 hydroxy 4 5 phosphoribosylamino pyrimidine + H+ + NADPH => 2 5 diamino 6 ribitylamino 4 3H pyrimidinone 5 phosphate + NADP+ in the cytosol. 2 5 diamino 6 ribosylamino 4 3H  pyrimidinone 5  phosphate reductase  nadph, encoded by SGB_010__k141_13350_8 and SGB_010__k141_4887_79.
- 2 5 diamino 6 ribitylamino 4 3H pyrimidinone 5 phosphate + H2O + H+ => 5-Amino-6-(5'-phosphoribitylamino)uracil + Ammonium in the cytosol. 2 5 diamino 6 ribitylamino 4 3H  pyrimidinone 5  phosphate deaminase, encoded by SGB_010__k141_13350_8 and SGB_010__k141_4887_79.

Genes: SGB_010__k141_7626_261, SGB_010__k141_4887_79, SGB_010__k141_13350_8